AGORA2 Salmonella enterica subsp enterica serovar Dublin str CT 02021853: Fructose and mannose metabolism
Organism: Salmonella enterica subsp enterica serovar Dublin str CT 02021853
28 reactions and 58 genes.

1. alpha-D-mannosyl-3-phosphoglycerate phosphohydrolase
   2-(alpha-D-Mannosyl)-3-phosphoglycerate + H2O <-> H+ + 2(alpha-D-Mannosyl)-D-glycerate + phosphate  (cytosol)
   Genes: WP_000127031.1

2. ATP:erythritol 4-phosphotransferase
   ATP + Erythritol <-> ADP + D-Erythritol 4-phosphate  (cytosol)
   Genes: SED_RS21565 or WP_000136809.1

3. Fructose-2, 6-Bisphosphate 2-Phosphatase, EC 3.1.3.46
   beta-D-fructofuranose 2,6-bisphosphate(4-) + H2O -> D-Fructose 6-phosphate + phosphate  (cytosol)
   Genes: SED_RS00620 or SED_RS02955 or SED_RS21660
   KEGG R02731; MetaNetX MNXR99466

4. ADP:D-fructose-6-phosphate 1-phosphotransferase
   ADP + D-Fructose 6-phosphate <-> AMP + D-Fructose 1,6-bisphosphate + H+  (cytosol)
   Genes: WP_000350272.1 or SED_RS20120 or WP_000844728.1 or WP_001575213.1 or SED_RS20585

5. mannitol-1-phosphate 5-dehydrogenase, EC 1.1.1.17
   D-Mannitol 1-phosphate + NAD+ <-> D-Fructose 6-phosphate + H+ + NADH  (cytosol)
   Genes: (SED_RS19625 or WP_000645383.1) or (SED_RS19625 or WP_000645383.1)
   MetaNetX MNXR83262

6. Mannose-6-Phosphate Isomerase, EC 5.3.1.8
   D-Mannose 6-phosphate <-> D-Fructose 6-phosphate  (cytosol)
   Genes: SED_RS21490 or SED_RS12065 or SED_RS11955 or WP_001170622.1 or SED_RS09335
   KEGG R01819; MetaNetX MNXR101382

7. sorbitol-6-phosphate dehydrogenase, EC 1.1.1.140
   NAD+ + D-Sorbitol 6-phosphate <-> D-Fructose 6-phosphate + H+ + NADH  (cytosol)
   Genes: SED_RS15305 or SED_RS15305
   MetaNetX MNXR84172

8. L-fucose isomerase, EC 5.3.1.25
   L-fucose <-> L-fuculose  (cytosol)
   Genes: SED_RS16040 or WP_000724134.1
   MetaNetX MNXR2192

9. L-fuculokinase, EC 2.7.1.51
   ATP + L-fuculose -> ADP + L-Fuculose 1-phosphate + H+  (cytosol)
   Genes: WP_000806786.1 or SED_RS16045
   MetaNetX MNXR2193

10. L-fuculose 1-phosphate aldolase, EC 4.1.2.17
   L-Fuculose 1-phosphate <-> Dihydroxyacetone phosphate + (S)-lactaldehyde  (cytosol)
   Genes: SED_RS16030 or SED_RS17430
   MetaNetX MNXR82812

11. D-Fructose 1-Phosphate D-Glyceraldehyde-3-Phosphate-Lyase, EC 4.1.2.13
   D-Fructose 1-phosphate <-> Dihydroxyacetone phosphate + D-Glyceraldehyde  (cytosol)
   Genes: SED_RS16515
   Rhea 30854; KEGG R02568; MetaNetX MNXR99460

12. Rhamnulose-1-phosphate aldolase, EC 4.1.2.19
   L-Rhamnulose 1-phosphate <-> Dihydroxyacetone phosphate + (S)-lactaldehyde  (cytosol)
   Genes: WP_001179690.1 or SED_RS21360
   MetaNetX MNXR84117

13. Triokinase, EC 2.7.1.28
   ATP + D-Glyceraldehyde -> ADP + Glyceraldehyde 3-phosphate + H+  (cytosol)
   Genes: SED_RS15960 or WP_000706485.1 or SED_RS03105 or WP_000706327.1 or SED_RS13990 or WP_000706370.1
   KEGG R01059; MetaNetX MNXR104940

14. Fucokinase, EC 2.7.1.52
   ATP + L-fucose -> ADP + L-Fucose 1-phosphate + H+  (cytosol)
   Genes: SED_RS12560 or WP_000091249.1
   MetaNetX MNXR99595

15. Mannose-1-Phosphate Guanylyltransferase (GDP), EC 2.7.7.22
   GDP + H+ + D-Mannose 1-phosphate -> GDP-alpha-D-mannose(2-) + phosphate  (cytosol)
   Genes: (SED_RS11955 or SED_RS12065) or (SED_RS12065 or SED_RS11955)
   Rhea 12908; KEGG R00883; MetaNetX MNXR101376

16. GDP-D-Mannose Dehydratase, EC 4.2.1.47
   GDP-alpha-D-mannose(2-) -> GDP-4-dehydro-6-deoxy-alpha-D-mannose(2-) + H2O  (cytosol)
   Genes: SED_RS12085 or WP_000048160.1
   Rhea 23823; KEGG R00888; MetaNetX MNXR100377

17. GDP-L-Fucose Synthase, EC 1.1.1.271
   GDP-4-dehydro-6-deoxy-alpha-D-mannose(2-) + H+ + NADPH -> GDP-L-fucose(2-) + NADP+  (cytosol)
   Genes: SED_RS12080
   Rhea 18888; KEGG R05692; MetaNetX MNXR100108

18. Alpha-galactosidase (EC 3.2.1.22)
   H2O + mannotriose (beta-1,4) <-> D-Galactose + Melibiose  (cytosol)
   Genes: SED_RS22555
   MetaNetX MNXR79744

19. mannitol:NAD+ 1-oxidoreductase
   D-Mannitol + NAD+ <-> H+ + D-Mannose + NADH  (cytosol)
   Genes: WP_000965537.1

20. Hexokinase (D-Mannose:ATP), EC 2.7.1.1, 2.7.1.7
   ATP + D-Mannose -> ADP + H+ + D-Mannose 6-phosphate  (cytosol)
   Rhea 11031; KEGG R01326; MetaNetX MNXR95795

21. Phosphomannomutase, EC 5.4.2.8
   D-Mannose 1-phosphate <-> D-Mannose 6-phosphate  (cytosol)
   Genes: WP_001103642.1 or SED_RS11950 or SED_RS12060
   Rhea 11143; KEGG R01818; MetaNetX MNXR101729

22. L-rhamnose isomerase, EC 5.3.1.14
   L-Rhamnose <-> L-Rhamnulose  (cytosol)
   Genes: (SED_RS21365 or WP_000211465.1) or (WP_000211465.1 or SED_RS21365)
   MetaNetX MNXR4630

23. rhamnulokinase, EC 2.7.1.5
   ATP + L-Rhamnulose -> ADP + H+ + L-Rhamnulose 1-phosphate  (cytosol)
   Genes: WP_000143977.1 or SED_RS21370
   MetaNetX MNXR4631

24. D-Sorbitol Dehydrogenase (D-Fructose Producing), EC 1.1.1.14, 1.1.1.15
   NAD+ + D-glucitol -> D-Fructose + H+ + NADH  (cytosol)
   KEGG R00875; MetaNetX MNXR104283

25. Hexokinase (D-Fructose:ATP), EC 2.7.1.1, 2.7.1.4
   ATP + D-Fructose -> ADP + D-Fructose 6-phosphate + H+  (cytosol)
   Genes: SED_RS21470 or WP_001219271.1
   KEGG R00867; MetaNetX MNXR100614

26. Ketohexokinase, EC 2.7.1.3
   ATP + D-Fructose -> ADP + D-Fructose 1-phosphate + H+  (cytosol)
   Genes: SED_RS21845
   Rhea 18148; KEGG R00866; MetaNetX MNXR100936

27. xylose isomerase, EC 5.3.1.5
   D-glucose <-> D-Fructose  (cytosol)
   Genes: (WP_001149563.1 or SED_RS19495) or (WP_000790037.1 or SED_RS22155)
   MetaNetX MNXR93649

28. salicylaldehyde:NAD+ oxidoreductase
   H2O + NAD+ + Salicylaldehyde <-> 2 H+ + NADH + Salicylic acid, o-Hydroxybenzoic acid  (cytosol)
   Genes: WP_000799940.1 or WP_001289141.1 or SED_RS18860

Genes: WP_000350272.1, SED_RS20120, WP_000844728.1, WP_001575213.1, SED_RS20585, WP_000127031.1, SED_RS21565, WP_000136809.1, SED_RS16515, SED_RS00620, SED_RS02955, SED_RS21660, SED_RS16040, WP_000724134.1, WP_000806786.1, SED_RS16045, SED_RS16030, SED_RS17430, SED_RS12560, WP_000091249.1, SED_RS12080, SED_RS12085, WP_000048160.1, SED_RS21470, WP_001219271.1, SED_RS21845, SED_RS19625, WP_000645383.1, SED_RS11955, SED_RS12065, SED_RS21490, WP_001170622.1, SED_RS09335, SED_RS22555, WP_000965537.1, WP_001103642.1, SED_RS11950, SED_RS12060, SED_RS21365, WP_000211465.1, WP_000143977.1, SED_RS21370, WP_001179690.1, SED_RS21360, SED_RS15305, WP_000799940.1, WP_001289141.1, SED_RS18860, SED_RS15960, WP_000706485.1, SED_RS03105, WP_000706327.1, SED_RS13990, WP_000706370.1, WP_001149563.1, SED_RS19495, WP_000790037.1, SED_RS22155